One subsystem of PlantCoreMetabolism v1.3.0 (NAMlab/PlantEd), a genome-scale metabolic model of an organism or community that the file does not name: 6 reactions.

1. HOMOCYSMETB12-RXN:5-methyltetrahydrofolate--homocysteine S-methyltransferase, EC 2.1.1.13
   HOMO-CYS + 5-METHYL-THF → MET + THF  (cytoplasm)

2. CYSTATHIONINE-BETA-LYASE-RXN:Cystathionine β-lyase, EC 4.4.1.8
   L-CYSTATHIONINE + H2O → AMMONIUM + HOMO-CYS + PYRUVATE  (plastid)

3. HOMOCYSMETB12-RXN:5-methyltetrahydrofolate--homocysteine S-methyltransferase, EC 2.1.1.13
   5-METHYL-THF + HOMO-CYS → MET + THF  (cytoplasm)

4. CYSTATHIONINE-BETA-LYASE-RXN:Cystathionine β-lyase, EC 4.4.1.8
   L-CYSTATHIONINE + H2O → AMMONIUM + HOMO-CYS + PYRUVATE  (plastid)

5. HOMOCYSMETB12-RXN:5-methyltetrahydrofolate--homocysteine S-methyltransferase, EC 2.1.1.13
   5-METHYL-THF + HOMO-CYS → MET + THF  (cytoplasm)

6. CYSTATHIONINE-BETA-LYASE-RXN:Cystathionine β-lyase, EC 4.4.1.8
   L-CYSTATHIONINE + H2O → AMMONIUM + HOMO-CYS + PYRUVATE  (plastid)

Subsystem: methioninebiosynthesisI